Transport, periplasmatic in Escherichia coli 2854350 (part 5 of 6)
Subsystem of AGORA2 Escherichia coli 2854350, a genome-scale metabolic model of Escherichia coli 2854350, version 2.01. It holds 1149 reactions.

767. Menaquinone Secretion/ Uptake (Menaquinone 8), periplasmatic
   Menaquinone 8 [cytosol] <-> Menaquinone 8 [periplasm]

768. Menaquinone 8 diffusion extracellular to periplasm
   Menaquinone 8 [extracellular space] <-> Menaquinone 8 [periplasm]

769. Mn2+ diffusion extracellular to periplasm
   Mn2+ [extracellular space] <-> Mn2+ [periplasm]

770. manganese transport in via proton symport, periplasmatic
   proton [periplasm] + Mn2+ [periplasm] -> proton [cytosol] + Mn2+ [cytosol]

771. D-Mannitol diffusion extracellular to periplasm
   D-Mannitol [extracellular space] <-> D-Mannitol [periplasm]

772. mannitol transport via PEP:Pyr PTS, periplasmatic
   D-Mannitol [periplasm] + Phosphoenolpyruvate [cytosol] -> D-Mannitol 1-phosphate [cytosol] + Pyruvate [cytosol]

773. 3-(n-Morpholino)Propanesulfonic Acid diffusion extracellular to periplasm
   3-(n-Morpholino)Propanesulfonic Acid [extracellular space] <-> 3-(n-Morpholino)Propanesulfonic Acid [periplasm]

774. MOPS transport via ABC system, periplasmatic
   ATP [cytosol] + Water [cytosol] + 3-(n-Morpholino)Propanesulfonic Acid [periplasm] -> ADP [cytosol] + proton [cytosol] + 3-(n-Morpholino)Propanesulfonic Acid [cytosol] + hydrogenphosphate [cytosol]

775. Menaquinone 7 secretion, periplasmatic
   Menaquinone 7 [cytosol] -> Menaquinone 7 [periplasm]

776. Menaquinone 7 diffusion extracellular to periplasm
   Menaquinone 7 [extracellular space] <-> Menaquinone 7 [periplasm]

777. Morphine 3-Glucuronide diffusion extracellular to periplasm
   Morphine 3-Glucuronide [extracellular space] <-> Morphine 3-Glucuronide [periplasm]

778. Glucuronate transport in via proton symport Morphine 3-Glucuronide, periplasmatic
   proton [periplasm] + Morphine 3-Glucuronide [periplasm] -> proton [cytosol] + Morphine 3-Glucuronide [cytosol]

779. Morphine 6-Glucuronide diffusion extracellular to periplasm
   Morphine 6-Glucuronide [extracellular space] <-> Morphine 6-Glucuronide [periplasm]

780. Glucuronate transport in via proton symport Morphine 6-Glucuronide, periplasmatic
   proton [periplasm] + Morphine 6-Glucuronide [periplasm] -> proton [cytosol] + Morphine 6-Glucuronide [cytosol]

781. beta-glucuronidase reaction product export Morphine, periplasmatic
   Morphine [cytosol] -> Morphine [periplasm]

782. Morphine diffusion extracellular to periplasm
   Morphine [extracellular space] <-> Morphine [periplasm]

783. methanesulfonate diffusion extracellular to periplasm
   methanesulfonate [extracellular space] <-> methanesulfonate [periplasm]

784. methanesulfonate transport via ABC system (periplasm), periplasmatic
   ATP [cytosol] + Water [cytosol] + methanesulfonate [periplasm] -> ADP [cytosol] + proton [cytosol] + methanesulfonate [cytosol] + hydrogenphosphate [cytosol]

785. Transport of Thf, Extracellular , periplasmatic
   5-Methyltetrahydrofolate [cytosol] -> 5-Methyltetrahydrofolate [periplasm]

786. Metronidazole Beta-D-Glucuronide diffusion extracellular to periplasm
   Metronidazole Beta-D-Glucuronide [extracellular space] <-> Metronidazole Beta-D-Glucuronide [periplasm]

787. Glucuronate transport in via proton symport Metronidazole Beta-D-Glucuronide, periplasmatic
   proton [periplasm] + Metronidazole Beta-D-Glucuronide [periplasm] -> proton [cytosol] + Metronidazole Beta-D-Glucuronide [cytosol]

788. beta-glucuronidase reaction product export Metronidazole, periplasmatic
   Metronidazole [cytosol] -> Metronidazole [periplasm]

789. Metronidazole diffusion extracellular to periplasm
   Metronidazole [extracellular space] <-> Metronidazole [periplasm]

790. Sodium diffusion extracellular to periplasm
   Sodium [extracellular space] <-> Sodium [periplasm]

791. Nicotinic acid transport by proton symport reversible, periplasmatic
   proton [cytosol] + Nicotinate [cytosol] <-> proton [periplasm] + Nicotinate [periplasm]

792. Nicotinate diffusion extracellular to periplasm
   Nicotinate [extracellular space] <-> Nicotinate [periplasm]

793. Sodium Proton Antiporter (H:Na Is 1:1), periplasmatic
   proton [periplasm] + Sodium [cytosol] <-> proton [cytosol] + Sodium [periplasm]

794. Nicotinamide transport by proton symport reversible, periplasmatic
   proton [cytosol] + Nicotinamide [cytosol] <-> proton [periplasm] + Nicotinamide [periplasm]

795. Nicotinamide diffusion extracellular to periplasm
   Nicotinamide [extracellular space] <-> Nicotinamide [periplasm]

796. Nitrosochloramphenicol diffusion extracellular to periplasm
   Nitrosochloramphenicol [extracellular space] <-> Nitrosochloramphenicol [periplasm]

797. Transport of Ammonium ion, periplasmatic
   Ammonium [periplasm] <-> Ammonium [cytosol]

798. Ammonium diffusion extracellular to periplasm
   Ammonium [extracellular space] <-> Ammonium [periplasm]

799. NMN diffusion extracellular to periplasm
   NMN [extracellular space] <-> NMN [periplasm]

800. NMN permease, periplasmatic
   NMN [periplasm] -> NMN [cytosol]

801. Nitrite diffusion extracellular to periplasm
   Nitrite [extracellular space] <-> Nitrite [periplasm]

802. nitrite transport in via proton symport, irreversible, periplasmatic
   proton [periplasm] + Nitrite [periplasm] -> proton [cytosol] + Nitrite [cytosol]

803. nitrate transport in via nitrite antiport, periplasmatic
   Nitrite [cytosol] + Nitrate [periplasm] -> Nitrite [periplasm] + Nitrate [cytosol]

804. Nitrate diffusion extracellular to periplasm
   Nitrate [extracellular space] <-> Nitrate [periplasm]

805. nitrate transport via ABC system, periplasmatic, EC 3.6.3.26
   ATP [cytosol] + Water [cytosol] + Nitrate [periplasm] -> ADP [cytosol] + proton [cytosol] + Nitrate [cytosol] + hydrogenphosphate [cytosol]

806. nitrate transport in via proton symport, periplasmatic
   proton [periplasm] + Nitrate [periplasm] -> proton [cytosol] + Nitrate [cytosol]

807. Nisoldipine (M5) Glucuronide diffusion extracellular to periplasm
   Nisoldipine (M5) Glucuronide [extracellular space] <-> Nisoldipine (M5) Glucuronide [periplasm]

808. Glucuronate transport in via proton symport Nisoldipine (M5) Glucuronide, periplasmatic
   proton [periplasm] + Nisoldipine (M5) Glucuronide [periplasm] -> proton [cytosol] + Nisoldipine (M5) Glucuronide [cytosol]

809. beta-glucuronidase reaction product export Nisoldipine (M5), periplasmatic
   Nisoldipine (M5) [cytosol] -> Nisoldipine (M5) [periplasm]

810. Nisoldipine (M5) diffusion extracellular to periplasm
   Nisoldipine (M5) [extracellular space] <-> Nisoldipine (M5) [periplasm]

811. Norverapamil Glucuronide diffusion extracellular to periplasm
   Norverapamil Glucuronide [extracellular space] <-> Norverapamil Glucuronide [periplasm]

812. Glucuronate transport in via proton symport Norverapamil Glucuronide, periplasmatic
   proton [periplasm] + Norverapamil Glucuronide [periplasm] -> proton [cytosol] + Norverapamil Glucuronide [cytosol]

813. Norverapamil diffusion extracellular to periplasm
   Norverapamil [extracellular space] <-> Norverapamil [periplasm]

814. Nitrazepam, Benzalin, Neozepam diffusion extracellular to periplasm
   Nitrazepam, Benzalin, Neozepam [extracellular space] <-> Nitrazepam, Benzalin, Neozepam [periplasm]

815. N-Hydroxylated Phenacetin Glucuronide diffusion extracellular to periplasm
   N-Hydroxylated Phenacetin Glucuronide [extracellular space] <-> N-Hydroxylated Phenacetin Glucuronide [periplasm]

816. Glucuronate transport in via proton symport N-Hydroxylated Phenacetin Glucuronide, periplasmatic
   N-Hydroxylated Phenacetin Glucuronide [periplasm] + proton [periplasm] -> N-Hydroxylated Phenacetin Glucuronide [cytosol] + proton [cytosol]

817. beta-glucuronidase reaction product export N-Hydroxylated Phenacetin, periplasmatic
   N-Hydroxylated Phenacetin [cytosol] -> N-Hydroxylated Phenacetin [periplasm]

818. N-Hydroxylated Phenacetin diffusion extracellular to periplasm
   N-Hydroxylated Phenacetin [extracellular space] <-> N-Hydroxylated Phenacetin [periplasm]

819. O2 transport in via diffusion, periplasmatic
   O2 [periplasm] -> O2 [cytosol]

820. O2 diffusion extracellular to periplasm
   O2 [extracellular space] <-> O2 [periplasm]

821. octadecanoate (n-C18:0) diffusion extracellular to periplasm
   octadecanoate (n-C18:0) [extracellular space] <-> octadecanoate (n-C18:0) [periplasm]

822. Octadecanoate transport via proton symport, periplasmatic
   proton [periplasm] + octadecanoate (n-C18:0) [periplasm] -> proton [cytosol] + octadecanoate (n-C18:0) [cytosol]

823. O-Desmethylepigalantamine Glucuronide diffusion extracellular to periplasm
   O-Desmethylepigalantamine Glucuronide [extracellular space] <-> O-Desmethylepigalantamine Glucuronide [periplasm]

824. Glucuronate transport in via proton symport O-Desmethylepigalantamine Glucuronide, periplasmatic
   proton [periplasm] + O-Desmethylepigalantamine Glucuronide [periplasm] -> proton [cytosol] + O-Desmethylepigalantamine Glucuronide [cytosol]

825. beta-glucuronidase reaction product export O-Desmethylepigalantamine, periplasmatic
   O-Desmethylepigalantamine [cytosol] -> O-Desmethylepigalantamine [periplasm]

826. O-Desmethylepigalantamine diffusion extracellular to periplasm
   O-Desmethylepigalantamine [extracellular space] <-> O-Desmethylepigalantamine [periplasm]

827. O-Desmethylgalantamine Glucuronide diffusion extracellular to periplasm
   O-Desmethylgalantamine Glucuronide [extracellular space] <-> O-Desmethylgalantamine Glucuronide [periplasm]

828. Glucuronate transport in via proton symport O-Desmethylgalantamine Glucuronide, periplasmatic
   proton [periplasm] + O-Desmethylgalantamine Glucuronide [periplasm] -> proton [cytosol] + O-Desmethylgalantamine Glucuronide [cytosol]

829. beta-glucuronidase reaction product export O-Desmethylgalantamine, periplasmatic
   O-Desmethylgalantamine [cytosol] -> O-Desmethylgalantamine [periplasm]

830. O-Desmethylgalantamine diffusion extracellular to periplasm
   O-Desmethylgalantamine [extracellular space] <-> O-Desmethylgalantamine [periplasm]

831. Etravarine Monohydroxylated Glucuronide (M7) diffusion extracellular to periplasm
   Etravarine Monohydroxylated Glucuronide (M7) [extracellular space] <-> Etravarine Monohydroxylated Glucuronide (M7) [periplasm]

832. Glucuronate transport in via proton symport Etravarine Monohydroxylated Glucuronide (M7), periplasmatic
   proton [periplasm] + Etravarine Monohydroxylated Glucuronide (M7) [periplasm] -> proton [cytosol] + Etravarine Monohydroxylated Glucuronide (M7) [cytosol]

833. beta-glucuronidase reaction product export Etravarine Monohydroxylated (M1  M2  M3), periplasmatic
   Etravarine Monohydroxylated (M1, M2, M3) [cytosol] -> Etravarine Monohydroxylated (M1, M2, M3) [periplasm]

834. Etravarine Monohydroxylated (M1, M2, M3) diffusion extracellular to periplasm
   Etravarine Monohydroxylated (M1, M2, M3) [extracellular space] <-> Etravarine Monohydroxylated (M1, M2, M3) [periplasm]

835. Phenobarbital O-Glucuronide diffusion extracellular to periplasm
   Phenobarbital O-Glucuronide [extracellular space] <-> Phenobarbital O-Glucuronide [periplasm]

836. Glucuronate transport in via proton symport Phenobarbital O-Glucuronide, periplasmatic
   proton [periplasm] + Phenobarbital O-Glucuronide [periplasm] -> proton [cytosol] + Phenobarbital O-Glucuronide [cytosol]

837. beta-glucuronidase reaction product export P-Hydroxyphenobarbital, periplasmatic
   P-Hydroxyphenobarbital [cytosol] -> P-Hydroxyphenobarbital [periplasm]

838. P-Hydroxyphenobarbital diffusion extracellular to periplasm
   P-Hydroxyphenobarbital [extracellular space] <-> P-Hydroxyphenobarbital [periplasm]

839. Oxalate secretion by diffusion, periplasmatic
   oxalate(2-) [cytosol] -> oxalate(2-) [periplasm]

840. oxalate(2-) diffusion extracellular to periplasm
   oxalate(2-) [extracellular space] <-> oxalate(2-) [periplasm]

841. phenylacetate diffusion extracellular to periplasm
   phenylacetate [extracellular space] <-> phenylacetate [periplasm]

842. phenylacetate transport in via proton symporter, periplasmatic
   proton [periplasm] + phenylacetate [periplasm] <-> proton [cytosol] + phenylacetate [cytosol]

843. Lead diffusion extracellular to periplasm
   Lead [extracellular space] <-> Lead [periplasm]

844. Lead (Pb+2) ABC transporter, periplasmatic
   ATP [cytosol] + Water [cytosol] + Lead [cytosol] -> ADP [cytosol] + proton [cytosol] + Lead [periplasm] + hydrogenphosphate [cytosol]

845. p-Cresol diffusion extracellular to periplasm
   p-Cresol [extracellular space] <-> p-Cresol [periplasm]

846. p-cresol transport via proton symport, periplasmatic
   proton [periplasm] + p-Cresol [periplasm] <-> proton [cytosol] + p-Cresol [cytosol]

847. Protoheme diffusion extracellular to periplasm
   Protoheme [extracellular space] <-> Protoheme [periplasm]

848. Heme transport via ABC system, periplasmatic
   ATP [cytosol] + Water [cytosol] + Protoheme [periplasm] -> ADP [cytosol] + proton [cytosol] + Protoheme [cytosol] + hydrogenphosphate [cytosol]

849. L-phenylalanine diffusion extracellular to periplasm
   L-phenylalanine [extracellular space] <-> L-phenylalanine [periplasm]

850. L-phenylalanine transport via proton symport, periplasmatic
   proton [periplasm] + L-phenylalanine [periplasm] -> proton [cytosol] + L-phenylalanine [cytosol]

851. Transport of L-Phenylalanine  via Diffusion, periplasmatic
   L-phenylalanine [periplasm] <-> L-phenylalanine [cytosol]

852. 3-(3-Hydroxyphenyl)Propionate Glucuronide diffusion extracellular to periplasm
   3-(3-Hydroxyphenyl)Propionate Glucuronide [extracellular space] <-> 3-(3-Hydroxyphenyl)Propionate Glucuronide [periplasm]

853. Glucuronate transport in via proton symport 3-(3-Hydroxyphenyl)Propionate Glucuronide, periplasmatic
   proton [periplasm] + 3-(3-Hydroxyphenyl)Propionate Glucuronide [periplasm] -> proton [cytosol] + 3-(3-Hydroxyphenyl)Propionate Glucuronide [cytosol]

854. beta-glucuronidase reaction product export 3-(3-hydroxyphenyl)propionate, periplasmatic
   p-hydroxyphenylpropionic acid [cytosol] -> p-hydroxyphenylpropionic acid [periplasm]

855. p-hydroxyphenylpropionic acid diffusion extracellular to periplasm
   p-hydroxyphenylpropionic acid [extracellular space] <-> p-hydroxyphenylpropionic acid [periplasm]

856. Phenacetin Glucuronide diffusion extracellular to periplasm
   Phenacetin Glucuronide [extracellular space] <-> Phenacetin Glucuronide [periplasm]

857. Glucuronate transport in via proton symport Phenacetin Glucuronide, periplasmatic
   proton [periplasm] + Phenacetin Glucuronide [periplasm] -> proton [cytosol] + Phenacetin Glucuronide [cytosol]

858. Pimelate diffusion extracellular to periplasm
   Pimelate [extracellular space] <-> Pimelate [periplasm]

859. pimelate transport via diffusion, reversible, periplasmatic
   Pimelate [periplasm] <-> Pimelate [cytosol]

860. phosphate transport via ABC system, periplasmatic
   ATP [cytosol] + Water [cytosol] + hydrogenphosphate [periplasm] -> ADP [cytosol] + proton [cytosol] + 2 hydrogenphosphate [cytosol]

861. PIt6b irreversible, periplasmatic
   proton [periplasm] + hydrogenphosphate [periplasm] -> proton [cytosol] + hydrogenphosphate [cytosol]

862. PIt7ir, periplasmatic
   3 Sodium [periplasm] + hydrogenphosphate [periplasm] -> 3 Sodium [cytosol] + hydrogenphosphate [cytosol]

863. hydrogenphosphate diffusion extracellular to periplasm
   hydrogenphosphate [extracellular space] <-> hydrogenphosphate [periplasm]

864. (R)-Pantothenate diffusion extracellular to periplasm
   (R)-Pantothenate [extracellular space] <-> (R)-Pantothenate [periplasm]

865. Pantothenate sodium symporter, periplasmatic
   Sodium [periplasm] + (R)-Pantothenate [periplasm] -> Sodium [cytosol] + (R)-Pantothenate [cytosol]

866. Propionate transport via proton symport reversible, periplasmatic
   proton [cytosol] + Propionate [cytosol] <-> proton [periplasm] + Propionate [periplasm]

867. propionate diffusion extracellular to periplasm
   Propionate [extracellular space] <-> Propionate [periplasm]

868. Diphosphate exporter, periplasmatic
   Diphosphate [cytosol] -> Diphosphate [periplasm]

869. Diphosphate diffusion extracellular to periplasm
   Diphosphate [extracellular space] <-> Diphosphate [periplasm]

870. Phenylpropanoate diffusion extracellular to periplasm
   Phenylpropanoate [extracellular space] <-> Phenylpropanoate [periplasm]

871. 3-phenylpropionate transport via proton symport, reversible, periplasmatic
   proton [periplasm] + Phenylpropanoate [periplasm] <-> proton [cytosol] + Phenylpropanoate [cytosol]

872. Probenecid Acyl Beta-D-Glucuronide diffusion extracellular to periplasm
   Probenecid Acyl Beta-D-Glucuronide [extracellular space] <-> Probenecid Acyl Beta-D-Glucuronide [periplasm]

873. Glucuronate transport in via proton symport Probenecid Acyl Beta-D-Glucuronide, periplasmatic
   proton [periplasm] + Probenecid Acyl Beta-D-Glucuronide [periplasm] -> proton [cytosol] + Probenecid Acyl Beta-D-Glucuronide [cytosol]

874. beta-glucuronidase reaction product export Probenecid, periplasmatic
   Probenecid [cytosol] -> Probenecid [periplasm]

875. Probenecid diffusion extracellular to periplasm
   Probenecid [extracellular space] <-> Probenecid [periplasm]

876. Prontosil Glucuronide diffusion extracellular to periplasm
   Prontosil Glucuronide [extracellular space] <-> Prontosil Glucuronide [periplasm]

877. Glucuronate transport in via proton symport Prontosil Glucuronide, periplasmatic
   proton [periplasm] + Prontosil Glucuronide [periplasm] -> proton [cytosol] + Prontosil Glucuronide [cytosol]

878. beta-glucuronidase reaction product export Prontosil, periplasmatic
   Prontosil [cytosol] -> Prontosil [periplasm]

879. Prontosil diffusion extracellular to periplasm
   Prontosil [extracellular space] <-> Prontosil [periplasm]

880. Propranolol Glucuronide diffusion extracellular to periplasm
   Propranolol Glucuronide [extracellular space] <-> Propranolol Glucuronide [periplasm]

881. Glucuronate transport in via proton symport Propranolol Glucuronide, periplasmatic
   proton [periplasm] + Propranolol Glucuronide [periplasm] -> proton [cytosol] + Propranolol Glucuronide [cytosol]

882. beta-glucuronidase reaction product export Propranolol, periplasmatic
   Propranolol [cytosol] -> Propranolol [periplasm]

883. Propranolol diffusion extracellular to periplasm
   Propranolol [extracellular space] <-> Propranolol [periplasm]

884. L-proline diffusion extracellular to periplasm
   L-proline [extracellular space] <-> L-proline [periplasm]

885. L-proline transport via ABC system, periplasmatic
   ATP [cytosol] + Water [cytosol] + L-proline [periplasm] -> ADP [cytosol] + proton [cytosol] + hydrogenphosphate [cytosol] + L-proline [cytosol]

886. proline transporter, periplasmatic
   Sodium [periplasm] + L-proline [periplasm] <-> Sodium [cytosol] + L-proline [cytosol]

887. Paroxetine Mii Glucuronide diffusion extracellular to periplasm
   Paroxetine Mii Glucuronide [extracellular space] <-> Paroxetine Mii Glucuronide [periplasm]

888. Glucuronate transport in via proton symport Paroxetine Mii Glucuronide, periplasmatic
   proton [periplasm] + Paroxetine Mii Glucuronide [periplasm] -> proton [cytosol] + Paroxetine Mii Glucuronide [cytosol]

889. beta-glucuronidase reaction product export Paroxetine Mii, periplasmatic
   Paroxetine Mii [cytosol] -> Paroxetine Mii [periplasm]

890. Paroxetine Mii diffusion extracellular to periplasm
   Paroxetine Mii [extracellular space] <-> Paroxetine Mii [periplasm]

891. Paroxetine Mi Glucuronide diffusion extracellular to periplasm
   Paroxetine Mi Glucuronide [extracellular space] <-> Paroxetine Mi Glucuronide [periplasm]

892. Glucuronate transport in via proton symport Paroxetine Mi Glucuronide, periplasmatic
   proton [periplasm] + Paroxetine Mi Glucuronide [periplasm] -> proton [cytosol] + Paroxetine Mi Glucuronide [cytosol]

893. beta-glucuronidase reaction product export Paroxetine Mi, periplasmatic
   Paroxetine Mi [cytosol] -> Paroxetine Mi [periplasm]

894. Paroxetine Mi diffusion extracellular to periplasm
   Paroxetine Mi [extracellular space] <-> Paroxetine Mi [periplasm]

895. pitavastatin-glucuronide diffusion extracellular to periplasm
   pitavastatin-glucuronide [extracellular space] <-> pitavastatin-glucuronide [periplasm]

896. Glucuronate transport in via proton symport pitavastatin-glucuronide, periplasmatic
   proton [periplasm] + pitavastatin-glucuronide [periplasm] -> proton [cytosol] + pitavastatin-glucuronide [cytosol]

897. beta-glucuronidase reaction product export pitavastatin, periplasmatic
   pitavastatin [cytosol] -> pitavastatin [periplasm]

898. pitavastatin diffusion extracellular to periplasm
   pitavastatin [extracellular space] <-> pitavastatin [periplasm]

899. pravastatin glucuronide diffusion extracellular to periplasm
   pravastatin glucuronide [extracellular space] <-> pravastatin glucuronide [periplasm]

900. Glucuronate transport in via proton symport pravastatin glucuronide, periplasmatic
   proton [periplasm] + pravastatin glucuronide [periplasm] -> proton [cytosol] + pravastatin glucuronide [cytosol]

901. beta-glucuronidase reaction product export pravastatin, periplasmatic
   pravastatin [cytosol] -> pravastatin [periplasm]

902. pravastatin diffusion extracellular to periplasm
   pravastatin [extracellular space] <-> pravastatin [periplasm]

903. Pyridoxamine diffusion extracellular to periplasm
   Pyridoxamine [extracellular space] <-> Pyridoxamine [periplasm]

904. Pyridoxamine transport via ECF transporter, periplasmatic
   ATP [cytosol] + Water [cytosol] + Pyridoxamine [periplasm] -> ADP [cytosol] + proton [cytosol] + hydrogenphosphate [cytosol] + Pyridoxamine [cytosol]

905. Pyridoxine diffusion extracellular to periplasm
   Pyridoxine [extracellular space] <-> Pyridoxine [periplasm]

906. Pyridoxine transport via ECF transporter, periplasmatic
   ATP [cytosol] + Water [cytosol] + Pyridoxine [periplasm] -> ADP [cytosol] + proton [cytosol] + hydrogenphosphate [cytosol] + Pyridoxine [cytosol]

907. Pyridoxal diffusion extracellular to periplasm
   Pyridoxal [extracellular space] <-> Pyridoxal [periplasm]

908. Pyridoxal transport via ECF transporter, periplasmatic
   ATP [cytosol] + Water [cytosol] + Pyridoxal [periplasm] -> ADP [cytosol] + proton [cytosol] + hydrogenphosphate [cytosol] + Pyridoxal [cytosol]

909. Lactam N-Glucuronide Of R406 diffusion extracellular to periplasm
   Lactam N-Glucuronide Of R406 [extracellular space] <-> Lactam N-Glucuronide Of R406 [periplasm]

910. Glucuronate transport in via proton symport Lactam N-Glucuronide Of R406, periplasmatic
   proton [periplasm] + Lactam N-Glucuronide Of R406 [periplasm] -> proton [cytosol] + Lactam N-Glucuronide Of R406 [cytosol]

911. beta-glucuronidase reaction product export R406, periplasmatic
   R406 [cytosol] -> R406 [periplasm]

912. R406 diffusion extracellular to periplasm
   R406 [extracellular space] <-> R406 [periplasm]

913. Glucuronide R529 diffusion extracellular to periplasm
   Glucuronide R529 [extracellular space] <-> Glucuronide R529 [periplasm]

914. Glucuronate transport in via proton symport Glucuronide R529, periplasmatic
   proton [periplasm] + Glucuronide R529 [periplasm] -> proton [cytosol] + Glucuronide R529 [cytosol]

915. beta-glucuronidase reaction product export R529, periplasmatic
   R529 [cytosol] -> R529 [periplasm]

916. R529 diffusion extracellular to periplasm
   R529 [extracellular space] <-> R529 [periplasm]

917. R788 (Fostamatinib) diffusion extracellular to periplasm
   R788 (Fostamatinib) [extracellular space] <-> R788 (Fostamatinib) [periplasm]

918. regorafenib-N-?î?Ö-glucuronide diffusion extracellular to periplasm
   regorafenib-N-ß-glucuronide [extracellular space] <-> regorafenib-N-ß-glucuronide [periplasm]

919. Glucuronate transport in via proton symport regorafenib-glucuronide, periplasmatic
   proton [periplasm] + regorafenib-N-ß-glucuronide [periplasm] -> proton [cytosol] + regorafenib-N-ß-glucuronide [cytosol]

920. beta-glucuronidase reaction product export regorafenib, periplasmatic
   Regorafenib [cytosol] -> Regorafenib [periplasm]

921. Regorafenib diffusion extracellular to periplasm
   Regorafenib [extracellular space] <-> Regorafenib [periplasm]

922. Repaglinide Acyl-Beta-D-Glucuronide diffusion extracellular to periplasm
   Repaglinide Acyl-Beta-D-Glucuronide [extracellular space] <-> Repaglinide Acyl-Beta-D-Glucuronide [periplasm]

923. Glucuronate transport in via proton symport Repaglinide Acyl-Beta-D-Glucuronide, periplasmatic
   proton [periplasm] + Repaglinide Acyl-Beta-D-Glucuronide [periplasm] -> proton [cytosol] + Repaglinide Acyl-Beta-D-Glucuronide [cytosol]

924. beta-glucuronidase reaction product export Repaglinide, periplasmatic
   Repaglinide [cytosol] -> Repaglinide [periplasm]

925. Repaglinide diffusion extracellular to periplasm
   Repaglinide [extracellular space] <-> Repaglinide [periplasm]

926. Riboflavin diffusion extracellular to periplasm
   Riboflavin [extracellular space] <-> Riboflavin [periplasm]

927. riboflavin transport in via proton symport reversible, periplasmatic
   proton [periplasm] + Riboflavin [periplasm] <-> proton [cytosol] + Riboflavin [cytosol]

928. D-ribose diffusion extracellular to periplasm
   D-ribose [extracellular space] <-> D-ribose [periplasm]

929. D-ribose transport via ABC system, periplasmatic, EC 3.6.3.17
   ATP [cytosol] + Water [cytosol] + D-ribose [periplasm] -> ADP [cytosol] + proton [cytosol] + hydrogenphosphate [cytosol] + D-ribose [cytosol]

930. D-ribose transport out via ABC system, periplasmatic
   ATP [cytosol] + Water [cytosol] + D-ribose [cytosol] -> ADP [cytosol] + proton [cytosol] + hydrogenphosphate [cytosol] + D-ribose [periplasm]

931. L-Rhamnose diffusion extracellular to periplasm
   L-Rhamnose [extracellular space] <-> L-Rhamnose [periplasm]

932. L-rhamnose transport via proton symport, periplasmatic
   proton [periplasm] + L-Rhamnose [periplasm] <-> proton [cytosol] + L-Rhamnose [cytosol]

933. SKF 104557 Carbamyl Glucuronide diffusion extracellular to periplasm
   SKF 104557 Carbamyl Glucuronide [extracellular space] <-> SKF 104557 Carbamyl Glucuronide [periplasm]

934. Glucuronate transport in via proton symport SKF 104557 Carbamyl Glucuronide, periplasmatic
   proton [periplasm] + SKF 104557 Carbamyl Glucuronide [periplasm] -> proton [cytosol] + SKF 104557 Carbamyl Glucuronide [cytosol]

935. beta-glucuronidase reaction product export SKF 104557  (N-Despropyl Ropinirole), periplasmatic
   SKF 104557 (N-Despropyl Ropinirole) [cytosol] -> SKF 104557 (N-Despropyl Ropinirole) [periplasm]

936. SKF 104557  (N-Despropyl Ropinirole) diffusion extracellular to periplasm
   SKF 104557 (N-Despropyl Ropinirole) [extracellular space] <-> SKF 104557 (N-Despropyl Ropinirole) [periplasm]

937. SKF 96990 Glucuronide diffusion extracellular to periplasm
   SKF 96990 Glucuronide [extracellular space] <-> SKF 96990 Glucuronide [periplasm]

938. Glucuronate transport in via proton symport SKF 96990 Glucuronide, periplasmatic
   proton [periplasm] + SKF 96990 Glucuronide [periplasm] -> proton [cytosol] + SKF 96990 Glucuronide [cytosol]

939. beta-glucuronidase reaction product export SKF 96990, periplasmatic
   SKF 96990 [cytosol] -> SKF 96990 [periplasm]

940. SKF 96990 diffusion extracellular to periplasm
   SKF 96990 [extracellular space] <-> SKF 96990 [periplasm]

941. SKF 89124 Glucuronide diffusion extracellular to periplasm
   SKF 89124 Glucuronide [extracellular space] <-> SKF 89124 Glucuronide [periplasm]

942. Glucuronate transport in via proton symport SKF 89124 Glucuronide, periplasmatic
   proton [periplasm] + SKF 89124 Glucuronide [periplasm] -> proton [cytosol] + SKF 89124 Glucuronide [cytosol]

943. beta-glucuronidase reaction product export Hydroxy Ropinirole, periplasmatic
   Hydroxy Ropinirole [cytosol] -> Hydroxy Ropinirole [periplasm]

944. Hydroxy Ropinirole diffusion extracellular to periplasm
   Hydroxy Ropinirole [extracellular space] <-> Hydroxy Ropinirole [periplasm]

945. rosuvastatin-glucuronide diffusion extracellular to periplasm
   rosuvastatin-glucuronide [extracellular space] <-> rosuvastatin-glucuronide [periplasm]

946. Glucuronate transport in via proton symport rosuvastatin-glucuronide, periplasmatic
   proton [periplasm] + rosuvastatin-glucuronide [periplasm] -> proton [cytosol] + rosuvastatin-glucuronide [cytosol]

947. beta-glucuronidase reaction product export rosuvastatin, periplasmatic
   rosuvastatin [cytosol] -> rosuvastatin [periplasm]

948. rosuvastatin diffusion extracellular to periplasm
   rosuvastatin [extracellular space] <-> rosuvastatin [periplasm]

949. R-6-Hydroxywarfarin Glucuronate diffusion extracellular to periplasm
   R-6-Hydroxywarfarin Glucuronate [extracellular space] <-> R-6-Hydroxywarfarin Glucuronate [periplasm]

950. Glucuronate transport in via proton symport R-6-Hydroxywarfarin Glucuronate, periplasmatic
   R-6-Hydroxywarfarin Glucuronate [periplasm] + proton [periplasm] -> R-6-Hydroxywarfarin Glucuronate [cytosol] + proton [cytosol]

951. beta-glucuronidase reaction product export R-6-Hydroxywarfarin, periplasmatic
   R-6-Hydroxywarfarin [cytosol] -> R-6-Hydroxywarfarin [periplasm]

952. R-6-Hydroxywarfarin diffusion extracellular to periplasm
   R-6-Hydroxywarfarin [extracellular space] <-> R-6-Hydroxywarfarin [periplasm]

953. R-7-Hydroxy Warfarin Glucuronate diffusion extracellular to periplasm
   R-7-Hydroxy Warfarin Glucuronate [extracellular space] <-> R-7-Hydroxy Warfarin Glucuronate [periplasm]

954. Glucuronate transport in via proton symport R-7-Hydroxy Warfarin Glucuronate, periplasmatic
   R-7-Hydroxy Warfarin Glucuronate [periplasm] + proton [periplasm] -> R-7-Hydroxy Warfarin Glucuronate [cytosol] + proton [cytosol]

955. beta-glucuronidase reaction product export R-7-Hydroxywarfarin, periplasmatic
   R-7-Hydroxywarfarin [cytosol] -> R-7-Hydroxywarfarin [periplasm]

956. R-7-Hydroxywarfarin diffusion extracellular to periplasm
   R-7-Hydroxywarfarin [extracellular space] <-> R-7-Hydroxywarfarin [periplasm]

957. R-8-Hydroxywarfarin Glucuronate diffusion extracellular to periplasm
   R-8-Hydroxywarfarin Glucuronate [extracellular space] <-> R-8-Hydroxywarfarin Glucuronate [periplasm]

958. Glucuronate transport in via proton symport R-8-Hydroxywarfarin Glucuronate, periplasmatic
   R-8-Hydroxywarfarin Glucuronate [periplasm] + proton [periplasm] -> R-8-Hydroxywarfarin Glucuronate [cytosol] + proton [cytosol]

959. beta-glucuronidase reaction product export R-8-Hydroxywarfarin, periplasmatic
   R-8-Hydroxywarfarin [cytosol] -> R-8-Hydroxywarfarin [periplasm]

960. R-8-Hydroxywarfarin diffusion extracellular to periplasm
   R-8-Hydroxywarfarin [extracellular space] <-> R-8-Hydroxywarfarin [periplasm]

961. Salicin diffusion extracellular to periplasm
   Salicin [extracellular space] <-> Salicin [periplasm]

962. salicin transport via PEP:Pyr PTS, periplasmatic
   Phosphoenolpyruvate [cytosol] + Salicin [periplasm] -> Pyruvate [cytosol] + Salicin 6-phosphate [cytosol]

963. D-glucitol diffusion extracellular to periplasm
   D-glucitol [extracellular space] <-> D-glucitol [periplasm]

964. D sorbitol transport via PEPPyr PTS, periplasmatic
   Phosphoenolpyruvate [cytosol] + D-glucitol [periplasm] -> Pyruvate [cytosol] + D-Sorbitol 6-phosphate [cytosol]

965. beta-glucuronidase reaction product export Sb-611855 (Intermediate Of M3), periplasmatic
   Sb-611855 (Intermediate Of M3) [cytosol] -> Sb-611855 (Intermediate Of M3) [periplasm]

966. Sb-611855 (Intermediate Of M3) diffusion extracellular to periplasm
   Sb-611855 (Intermediate Of M3) [extracellular space] <-> Sb-611855 (Intermediate Of M3) [periplasm]

967. beta-glucuronidase reaction product export Sb_Y (Intermediate Of M4), periplasmatic
   Sb_Y (Intermediate Of M4) [cytosol] -> Sb_Y (Intermediate Of M4) [periplasm]

968. Sb_Y (Intermediate Of M4) diffusion extracellular to periplasm
   Sb_Y (Intermediate Of M4) [extracellular space] <-> Sb_Y (Intermediate Of M4) [periplasm]

969. SCH 488128 diffusion extracellular to periplasm
   SCH 488128 [extracellular space] <-> SCH 488128 [periplasm]